One subsystem of Generated from the BioCyc Pathway/Genome Database Ruegeria pomeroyi DSS-3 (C-CoMP-STC/rpom-fba), a genome-scale metabolic model of an organism or community that the file does not name: 14 reactions and 12 genes.
The model file names no subsystems; reactions are grouped by the subsystem or pathway that their identifiers have in BiGG, VMH, KEGG or MetaCyc, so a group may be only a fragment of its pathway.

1. GLUCONOKIN-RXN, EC 2.7.1.12
   ATP + D-gluconate => H+ + D-gluconate 6-phosphate + ADP  (CCO-CYTOSOL)

2. RXN-9952, EC 1.1.1.44
   D-gluconate 6-phosphate + NADP+ => D-ribulose 5-phosphate + CO2 + NADPH  (CCO-CYTOSOL)

3. RIBULP3EPIM-RXN, EC 5.1.3.1
   D-ribulose 5-phosphate <=> D-xylulose 5-phosphate  (CCO-CYTOSOL)
   Genes: rpe

4. 2TRANSKETO-RXN, EC 2.2.1.1
   D-erythrose 4-phosphate + D-xylulose 5-phosphate <=> beta-D-fructofuranose 6-phosphate + D-glyceraldehyde 3-phosphate  (CCO-CYTOSOL)
   Genes: SPO_RS21435 or tkt

5. 1TRANSKETO-RXN, EC 2.2.1.1
   D-sedoheptulose 7-phosphate + D-glyceraldehyde 3-phosphate <=> D-ribose 5-phosphate + D-xylulose 5-phosphate  (CCO-CYTOSOL)
   Genes: SPO_RS21435 or tkt

6. PRPPSYN-RXN, EC 2.7.6.1
   D-ribose 5-phosphate + ATP => H+ + 5-phospho-alpha-D-ribose 1-diphosphate + AMP  (CCO-CYTOSOL)
   Genes: SPO_RS16005

7. RIB5PISOM-RXN, EC 5.3.1.6
   D-ribose 5-phosphate <=> D-ribulose 5-phosphate  (CCO-CYTOSOL)
   Genes: rpiA or rpiB

8. PGLUCONDEHYDRAT-RXN, EC 4.2.1.12
   D-gluconate 6-phosphate => 2-dehydro-3-deoxy-D-gluconate 6-phosphate + H2O  (CCO-CYTOSOL)
   Genes: edd

9. KDPGALDOL-RXN, EC 4.1.2.14, 4.1.2.55
   2-dehydro-3-deoxy-D-gluconate 6-phosphate => D-glyceraldehyde 3-phosphate + pyruvate  (CCO-CYTOSOL)
   Genes: eda or eda

10. PPENTOMUT-RXN, EC 5.4.2.7
   alpha-D-ribose-1-phosphate => D-ribose 5-phosphate  (CCO-CYTOSOL)
   Genes: SPO_RS14850

11. D-PPENTOMUT-RXN, EC 5.4.2.7
   2-deoxy-alpha-D-ribose 1-phosphate => 2-deoxy-D-ribose 5-phosphate  (CCO-CYTOSOL)
   Genes: SPO_RS14850

12. DEOXYRIBOSE-P-ALD-RXN, EC 4.1.2.4
   2-deoxy-D-ribose 5-phosphate => D-glyceraldehyde 3-phosphate + acetaldehyde  (CCO-CYTOSOL)
   Genes: deoC

13. GLU6PDEHYDROG-RXN, EC 1.1.1.49
   D-glucopyranose 6-phosphate + NADP+ => 6-phospho D-glucono-1,5-lactone + NADPH + H+  (CCO-CYTOSOL)
   Genes: zwf or zwf

14. 6PGLUCONOLACT-RXN, EC 3.1.1.31
   6-phospho D-glucono-1,5-lactone + H2O => H+ + D-gluconate 6-phosphate  (CCO-CYTOSOL)
   Genes: pgl

Subsystem: Pentose phosphate pathway